# Cardiolipin Biosynthesis CL(i-12:0/15:0/18:2(9Z,11Z)/23:0) (SMP0679410)

Organism: Rattus norvegicus
Category: Metabolite Pathway / Metabolic
Propagated by homology from SMP0232385

## Summary
Cardiolipin (CL) is an important component of the inner mitochondrial membrane where it constitutes about 20% of the total lipid composition. It is essential for the optimal function of numerous enzymes that are involved in mitochondrial energy metabolism (Wikipedia). Cardiolipin biosynthesis occurs mainly in the mitochondria, but there also exists an alternative synthesis route for CDP-diacylglycerol that takes place in the endoplasmic reticulum. This second route may supplement this pathway. All membrane-localized enzymes are coloured dark green in the image. First, dihydroxyacetone phosphate (or glycerone phosphate) from glycolysis is used by the cytosolic enzyme glycerol-3-phosphate dehydrogenase [NAD(+)] to synthesize sn-glycerol 3-phosphate. Second, the mitochondrial outer membrane enzyme glycerol-3-phosphate acyltransferase esterifies an acyl-group to the sn-1 position of sn-glycerol 3-phosphate to form 1-acyl-sn-glycerol 3-phosphate (lysophosphatidic acid or LPA). Third, the enzyme 1-acyl-sn-glycerol-3-phosphate acyltransferase converts LPA into phosphatidic acid (PA or 1,2-diacyl-sn-glycerol 3-phosphate) by esterifying an acyl-group to the sn-2 position of the glycerol backbone. PA is then transferred to the inner mitochondrial membrane to continue cardiolipin synthesis. Fourth, magnesium-dependent phosphatidate cytidylyltransferase catalyzes the conversion of PA into CDP-diacylglycerol. Fifth, CDP-diacylglycerol--glycerol-3-phosphate 3-phosphatidyltransferase synthesizes phosphatidylglycerophosphate (PGP). Sixth, phosphatidylglycerophosphatase and protein-tyrosine phosphatase dephosphorylates PGP to form phosphatidylglycerol (PG). Last, cardiolipin synthase catalyzes the synthesis of cardiolipin by transferring a phosphatidyl group from a second CDP-diacylglycerol to PG. It requires a divalent metal cation cofactor.

## References
PMID 15057822, PMID 22673903, PMID 15489334, PMID 15632090